AGORA2 Escherichia coli LT 68: Lysine metabolism
Organism: Escherichia coli LT 68
15 reactions and 14 genes.

1. 4-hydroxy-tetrahydrodipicolinate synthase (4HTHDS)
   L-Aspartate 4-semialdehyde + Pyruvate ⇌ 4-hydroxy-tetrahydrodipicolinate + H2O + H+  (cytosol)
   Genes: 670890.3.3680.peg or 670890.3.4969.peg or 670890.3.4970.peg

2. 4-hydroxy-tetrahydrodipicolinate reductase (4HTHDR)
   4-hydroxy-tetrahydrodipicolinate + H+ + NADH ⇌ H2O + NAD+ + 2,3,4,5-Tetrahydrodipicolinate  (cytosol)
   Genes: 670890.3.3942.peg

3. tetrahydrodipicolinate succinylase (THDPS), EC 2.3.1.117
   H2O + Succinyl-CoA + 2,3,4,5-Tetrahydrodipicolinate → CoA + N-Succinyl-2-L-amino-6-oxoheptanedioate  (cytosol)
   Genes: 670890.3.4119.peg
   MetaNetX MNXR5036

4. succinyldiaminopimelate transaminase (SDPTA), EC 2.6.1.17
   2-Oxoglutarate + N-Succinyl-LL-2,6-diaminoheptanedioate ⇌ L-glutamate + N-Succinyl-2-L-amino-6-oxoheptanedioate  (cytosol)
   Genes: 670890.3.1141_8.peg
   MetaNetX MNXR32377

5. 5-aminopentanoate:2-oxoglutarate aminotransferase (APTNAT), EC 2.6.1.48
   5-Aminopentanoate + 2-Oxoglutarate ⇌ L-glutamate + 5-Oxopentanoate  (cytosol)
   MetaNetX MNXR30727

6. glutarate-semialdehyde:NAD+ oxidoreductase (OXPTNDH), EC 1.2.1.20
   H2O + NAD+ + 5-Oxopentanoate ⇌ Glutarate + 2 H+ + NADH  (cytosol)
   MetaNetX MNXR4009

7. glutaryl-CoA synthetase (GLCOAS), EC 6.2.1.6
   ATP + CoA + Glutarate → ADP + glutaryl-CoA(5-) + phosphate  (cytosol)

8. N-acetyl-L,L-diaminopimelate deacetylase (DAPDA), EC 3.5.1.47
   H2O + N6-Acetyl-LL-2,6-diaminoheptanedioate ⇌ LL-2,6-Diaminoheptanedioate + Acetate  (cytosol)
   Genes: 670890.3.1655_17.peg
   MetaNetX MNXR6536

9. diaminopimelate epimerase (DAPE), EC 5.1.1.7
   LL-2,6-Diaminoheptanedioate ⇌ meso-2,6-Diaminoheptanedioate  (cytosol)
   Genes: ECLT68_1729
   MetaNetX MNXR1432

10. diaminopimelate decarboxylase (DAPDC), EC 4.1.1.20
   meso-2,6-Diaminoheptanedioate + H+ → CO2 + L-lysine  (cytosol)
   Genes: 670890.3.1670_22.peg or 670890.3.3312_21.peg
   MetaNetX MNXR1430

11. Lysine 2,3-aminomutase (EC 5.4.3.2) (LYSAM)
   L-lysine ⇌ (3S)-3,6-Diaminohexanoate  (cytosol)
   Genes: ECLT68_3786
   MetaNetX MNXR3345

12. lysine decarboxylase (LYSDC), EC 4.1.1.18
   H+ + L-lysine → 1,5-Diaminopentane + CO2  (cytosol)
   Genes: ECLT68_3767 or ECLT68_4292
   MetaNetX MNXR3346

13. Cadaverine aminotranferase (DAPAT)
   1,5-Diaminopentane + 2-Oxoglutarate → L-glutamate + H2O + H+ + Piperideine  (cytosol)

14. Piperideine dehydrogenase (PPRDNDH), EC 1.5.1
   2 H2O + NAD+ + Piperideine → 5-Aminopentanoate + H+ + NADH  (cytosol)

15. succinyl-diaminopimelate desuccinylase (SDPDS), EC 3.5.1.18
   H2O + N-Succinyl-LL-2,6-diaminoheptanedioate → LL-2,6-Diaminoheptanedioate + Succinate  (cytosol)
   Genes: 670890.3.4978.peg
   MetaNetX MNXR4792